Citric acid cycle in Rothia aeria F0474
Subsystem of AGORA 1.03 Rothia aeria F0474, a genome-scale metabolic model of Rothia aeria F0474. It holds 18 reactions and 17 genes.

1. Citrate Lyase, EC 4.1.3.6
   Citrate -> acetate + Oxaloacetate  (cytosol)
   Genes: g.24422.CDS.255

2. (S)-Malate:FAD oxidoreductase
   Flavin adenine dinucleotide oxidized + (S)-malate(2-) <-> Flavin adenine dinucleotide reduced + Oxaloacetate  (cytosol)
   Genes: g.24422.CDS.1744

3. ITP oxaloacetate carboxy lyase adding ITP phosphoenolpyruvate forming, irreversible
   ITP(3-) + Oxaloacetate -> carbon dioxide + IDP(3-) + Phosphoenolpyruvate  (cytosol)
   Genes: g.24422.CDS.17

4. Oxaloacetate synthase, reversible
   Citrate + Coenzyme A + proton <-> Acetyl-CoA + Water + Oxaloacetate  (cytosol)
   Genes: g.24422.CDS.720

5. succinate dehyrdogenase
   Flavin adenine dinucleotide reduced + Ubiquinone-8 <-> Flavin adenine dinucleotide oxidized + Ubiquinol-8  (cytosol)
   Genes: (g.24422.CDS.1463 and g.24422.CDS.1531) or g.24422.CDS.1043 or g.24422.CDS.1907

6. 3-Carboxy-1-hydroxypropyl-ThPP:lipoamide
   3-Carboxy-1-hydroxypropyl-ThPP + lipoamide <-> S-Succinyldihydrolipoamide + Thiamine diphosphate  (cytosol)
   Genes: g.24422.CDS.566

7. 2-oxoglutarate dehydrogenase
   2-Oxoglutarate + proton + Thiamine diphosphate -> 3-Carboxy-1-hydroxypropyl-ThPP + carbon dioxide  (cytosol)
   Genes: g.24422.CDS.566

8. fumarate reductase
   Fumarate + Menaquinol 8 -> Menaquinone 8 + Succinate  (cytosol)
   Genes: 1125724.3.peg.1170 and 1125724.3.peg.1171 and 1125724.3.peg.1172 and 1125724.3.peg.1173

9. Malate dehydrogenase (menaquinone 8 as acceptor)
   (S)-malate(2-) + Menaquinone 8 -> Menaquinol 8 + Oxaloacetate  (cytosol)
   Genes: 1125724.3.peg.1936

10. succinate dehydrogenase (irreversible) (menaquinone8)
   Menaquinone 8 + Succinate -> Fumarate + Menaquinol 8  (cytosol)
   Genes: 1125724.3.peg.1170 and 1125724.3.peg.1171 and 1125724.3.peg.1172 and 1125724.3.peg.1173

11. fumarate reductase, EC 1.3.99.1
   2-Demethylmenaquinol 8 + Fumarate -> 2-Demethylmenaquinone 8 + Succinate  (cytosol)
   Genes: 1125724.3.peg.1170 and 1125724.3.peg.1171 and 1125724.3.peg.1172 and 1125724.3.peg.1173

12. succinate dehydrogenase, EC 1.3.5.1
   Flavin adenine dinucleotide oxidized + Succinate <-> Flavin adenine dinucleotide reduced + Fumarate  (cytosol)
   Genes: g.24422.CDS.1043 or g.24422.CDS.1907 or (unknown gene and g.24422.CDS.1463 and g.24422.CDS.1531)

13. fumarate reductase
   Fumarate + Ubiquinol-8 -> Ubiquinone-8 + Succinate  (cytosol)

14. succinate dehydrogenase (irreversible)
   Ubiquinone-8 + Succinate -> Fumarate + Ubiquinol-8  (cytosol)
   Genes: 1125724.3.peg.1170 and 1125724.3.peg.1171 and 1125724.3.peg.1172 and 1125724.3.peg.1173

15. Fumarase, EC 4.2.1.2
   Fumarate + Water <-> (S)-malate(2-)  (cytosol)
   Genes: 1125724.3.peg.1139

16. Malate dehydrogenase (ubiquinone 8 as acceptor)
   (S)-malate(2-) + Ubiquinone-8 -> Oxaloacetate + Ubiquinol-8  (cytosol)
   Genes: 1125724.3.peg.1936

17. succinyl-CoA synthetase (ADP-forming), EC 6.2.1.5
   ATP + Coenzyme A + Succinate <-> ADP + hydrogenphosphate + Succinyl-CoA  (cytosol)
   Genes: 1125724.3.peg.618 or 1125724.3.peg.619

18. succinyl-CoA:enzyme N6-(dihydrolipoyl)lysine S-succinyltransferase, irreversible
   dihydrolipoamide + Succinyl-CoA -> S-Succinyldihydrolipoamide + Coenzyme A  (cytosol)
   Genes: g.24422.CDS.566